One subsystem of AGORA2 Salmonella enterica subsp enterica serovar Typhimurium str STm9, a genome-scale metabolic model of Salmonella enterica subsp enterica serovar Typhimurium str STm9, version 2.01: 34 reactions and 68 genes.

reaction | equation | compartment | EC | gene rule | PMID
S-(2-Hydroxyacyl)glutathione hydrolase | Water + S-(2-Hydroxyacyl)glutathione <=> 2-Hydroxy carboxylate + Reduced glutathione | cytosol | - | WP_000286122.1 | -
Lactoylglutathione Lyase | Reduced glutathione + methylglyoxal => (R)-S-lactoylglutathionate(1-) | cytosol | 4.4.1.5 | WP_001237787.1 or B577_RS30585 | -
Hydroxyacylglutathione Hydrolase | Water + (R)-S-lactoylglutathionate(1-) => Reduced glutathione + proton + D-lactate | cytosol | 3.1.2.6 | (B577_RS37195 or WP_001052775.1 or WP_001739936.1) or WP_000286122.1 | -
D-Lactate dehydrogenase irreversible | 2 Ferricytochrome c + D-lactate => 2 Ferrocytochrome C + 2 proton + Pyruvate | cytosol | 1.1.2.4, 1.1.2.5 | WP_000095232.1 or B577_RS48990 or B577_RS28375 | -
2-aceto-2-hydroxybutanoate synthase | 2-Oxobutanoate + proton + Pyruvate => (S)-2-Aceto-2-hydroxybutanoate + Carbon dioxide | cytosol | 2.2.1.6 | WP_000168439.1 | -
acetylenedicarboxylate carboxy-lyase (pyruvate-forming) | Acetylenedicarboxylate + Water + proton <=> Carbon dioxide + Pyruvate | cytosol | - | WP_001173255.1 | -
D-Lactate Dehydrogenase | D-lactate + Nicotinamide adenine dinucleotide <=> proton + Nicotinamide adenine dinucleotide - reduced + Pyruvate | cytosol | 1.1.1.28 | (B577_RS28375 or WP_000095232.1 or B577_RS48990) or (WP_000095232.1 or B577_RS48990 or B577_RS28375) | -
pyruvate formate lyase | Coenzyme A + Pyruvate => Acetyl-CoA + Formate | cytosol | 2.3.1.54 | (B577_RS29260 or B577_RS34310 or B577_RS49475 or B577_RS41005) or (B577_RS34305 or B577_RS49485 or B577_RS29255) | -
acetaldehyde dehydrogenase (acetylating) | Acetaldehyde + Coenzyme A + Nicotinamide adenine dinucleotide <=> Acetyl-CoA + proton + Nicotinamide adenine dinucleotide - reduced | cytosol | 1.2.1.10 | B577_RS28875 or B577_RS37510 | -
Acetyl-CoA:carbon-dioxide ligase (ADP-forming) | Acetyl-CoA + Carboxybiotin-carboxyl-carrier protein => Holocarboxylase (biotin covalent bound to Lys residue of apoC) + Malonyl-CoA | cytosol | 6.4.1.2 | B577_RS44120 and B577_RS38010 | -
Pyruvate-flavodoxin oxidoreductase (EC 1.2.7.-) | Acetyl-CoA + Carbon dioxide + Reduced ferredoxin <=> Coenzyme A + Oxidized ferredoxin + proton + Pyruvate | cytosol | 1.2.7.1 | B577_RS28390 | -
pyruvate oxidase | Water + Pyruvate + Ubiquinone-8 => Acetate + Carbon dioxide + Ubiquinol-8 | cytosol | 1.2.2.2 | B577_RS28985 | -
acetate kinase | Acetate + ATP <=> Acetyl phosphate + ADP | cytosol | 2.7.2.1 | (B577_RS38160 or B577_RS41010 or WP_000095689.1) or (WP_001001853.1 or B577_RS41010 or WP_000120647.1) | -
acylphosphatase (2) | Acetyl phosphate + Water => Acetate + proton + hydrogenphosphate | cytosol | 3.6.1.7 | B577_RS45360 | -
Pyrophosphate:acetate phosphotransferase | Acetate + Diphosphate => Acetyl phosphate + hydrogenphosphate | cytosol | - | B577_RS36000 or WP_000855337.1 or WP_000428751.1 or B577_RS33075 | -
phosphotransacetylase | Acetyl-CoA + hydrogenphosphate <=> Acetyl phosphate + Coenzyme A | cytosol | 2.3.1.8 | WP_000086692.1 or B577_RS38155 | -
pyruvate decarboxylase | proton + Pyruvate => Acetaldehyde + Carbon dioxide | cytosol | 4.1.1.1 | B577_RS37805 or B577_RS37805 | -
pyruvate oxidase | proton + O2 + hydrogenphosphate + Pyruvate => Acetyl phosphate + Carbon dioxide + Hydrogen peroxide | cytosol | 1.2.3.3 | WP_000815313.1 | -
D-lactate dehydrogenase | D-lactate + Ubiquinone-8 => Pyruvate + Ubiquinol-8 | cytosol | 1.1.2.4 | B577_RS28375 or WP_000095232.1 or B577_RS48990 | -
L-Citramalyl-CoA hydro-lyase | (3S)-citramalyl-CoA(5-) <=> Water + itaconyl-CoA(5-) | cytosol | - | B577_RS46385 | -
aldehyde dehydrogenase (aminoacetaldehyde, nad[c]) | Aminoacetaldehyde + Water + Nicotinamide adenine dinucleotide <=> Glycine + 2 proton + Nicotinamide adenine dinucleotide - reduced | cytosol | 1.2.1.3 | WP_000183985.1 or WP_001097680.1 or B577_RS40450 or WP_000153505.1 | -
(R)-Acetoin racemase | (R)-Acetoin <=> (S)-Acetoin | cytosol | - | WP_000816284.1 or WP_000600616.1 or B577_RS34475 or B577_RS48040 | -
2-Oxogluterate synthase | Carbon dioxide + Nicotinamide adenine dinucleotide - reduced + Succinyl-CoA => 2-Oxoglutarate + Coenzyme A + Nicotinamide adenine dinucleotide | cytosol | 1.2.4.2, 1.8.1.4, 2.3.1.61 | B577_RS50140 or B577_RS50135 or WP_000972957.1 | -
alcohol dehydrogenase (glycerol) | D-Glyceraldehyde + proton + Nicotinamide adenine dinucleotide - reduced <=> Glycerol + Nicotinamide adenine dinucleotide | cytosol | 1.1.1.1 | B577_RS28000 or WP_000152563.1 or B577_RS28875 or WP_000864924.1 or B577_RS33170 or WP_001058724.1 | -
2-Hydroxyethylenedicarboxylate hydro-lyase | enol-Oxaloacetate <=> Acetylenedicarboxylate + Water | cytosol | - | WP_001173255.1 | -
Lactaldehyde Dehydrogenase | Water + (S)-lactaldehyde + Nicotinamide adenine dinucleotide => 2 proton + L-lactate + Nicotinamide adenine dinucleotide - reduced | cytosol | 1.2.1.22 | B577_RS47105 or B577_RS34655 | -
S lactate acetaldehyde lyase formate forming | L-lactate => Acetaldehyde + Formate | cytosol | - | B577_RS33560 | -
L-Lactate dehydrogenase, irreversible | 2 Ferricytochrome c + L-lactate => 2 Ferrocytochrome C + 2 proton + Pyruvate | cytosol | - | B577_RS47035 | -
L-Lactate dehydrogenase (ubiquinone) | L-lactate + Ubiquinone-8 => Pyruvate + Ubiquinol-8 | cytosol | 1.1.2.3 | B577_RS47035 | -
L-Lactate dehydrogenase (menaquinone) | L-lactate + Menaquinone 8 => Menaquinol 8 + Pyruvate | cytosol | 1.1.2.3 | B577_RS47035 | -
Lactaldehyde reductase (glycolaldehyde) | glycolaldehyde + proton + Nicotinamide adenine dinucleotide - reduced <=> 1,2-Ethanediol + Nicotinamide adenine dinucleotide | cytosol | - | WP_000013565.1 or WP_000009249.1 or B577_RS41480 | -
Malic Enzyme (NADP) | L-malate + Nicotinamide adenine dinucleotide phosphate => Carbon dioxide + Nicotinamide adenine dinucleotide phosphate - reduced + Pyruvate | cytosol | 1.1.1.40 | WP_000344297.1 or B577_RS44215 | -
Methylglyoxal Synthase | Dihydroxyacetone phosphate => methylglyoxal + hydrogenphosphate | cytosol | 4.2.3.3 | WP_000424187.1 or B577_RS45395 | -
phosphoenolpyruvate carboxylase | Carbon dioxide + Water + Phosphoenolpyruvate => proton + Oxaloacetate + hydrogenphosphate | cytosol | 4.1.1.31 | WP_001005548.1 or B577_RS34285 | -

Subsystem: Pyruvate metabolism